pyrimidine deoxyribonucleotides biosynthesis from CTP in Amedibacillus dolichus DSM 3991
Subsystem of Generated by homology with MetaCyc database (JunGeng/Microbiota-D3), a genome-scale metabolic model of Amedibacillus dolichus DSM 3991. It holds 3 reactions and 3 genes.

reaction | equation | compartment | EC | gene rule | PMID
thymidylate kinase;dTMP kinase | ATP + dTMP -> ADP + dTDP | system | 2.7.4.12, 2.7.4.13, 2.7.4.9 | tmk [WP_004798616.1] | -
deoxycytidylate deaminase;dCMP deaminase | dCMP + H+ + H2O -> ammonium + dUMP | system | 3.5.4.12 | EUBDOL_RS01835 [WP_040462904.1] | -
CDP reductase | CDP + Red-Thioredoxin -> dCDP + Ox-Thioredoxin + H2O | system | 1.17.4.1 | EUBDOL_RS07770 [WP_004800348.1] | -

Genes: tmk, EUBDOL_RS01835, EUBDOL_RS07770